Lactobacillus plantarum 4_3 (Tjmoutinho/Lactobacillus): Riboflavin metabolism
Organism: Lactiplantibacillus plantarum 4_3
8 reactions and 6 genes.
The model file names no subsystems; reactions are grouped by the subsystem or pathway that their identifiers have in BiGG, VMH, KEGG or MetaCyc, so a group may be only a fragment of its pathway.

1. D-ribulose 5-phosphate formate-lyase (L-3,4-dihydroxybutan-2-one 4-phosphate-forming), EC 4.1.99.12
   D-Ribulose5-phosphate => Formate + H+ + 3-4-dihydroxy-2-butanone4-phosphate  (cytosol)
   Genes: 1382366_._3_._peg_._3043 and 1382366_._3_._peg_._3043

2. 5-amino-6-(D-ribitylamino)uracil butanedionetransferase, EC 2.5.1.78
   4--1-D-Ribitylamino-5-aminouracil + 3-4-dihydroxy-2-butanone4-phosphate <=> 2 H2O + Phosphate + H+ + 6-7-Dimethyl-8--1-D-ribityllumazine  (cytosol)
   Genes: 1382366_._3_._peg_._3044

3. 6,7-Dimethyl-8-(1-D-ribityl)lumazine:6,7-dimethyl-8-(1-D-ribityl)lumazine 2,3-butanediyltransferase, EC 2.5.1.9
   H+ + 2 6-7-Dimethyl-8--1-D-ribityllumazine => Riboflavin + 4--1-D-Ribitylamino-5-aminouracil  (cytosol)
   Genes: 1382366_._3_._peg_._3042

4. ATP:riboflavin 5'-phosphotransferase, EC 2.7.1.26
   ATP + Riboflavin <=> ADP + FMN + H+  (cytosol)
   Genes: (1382366_._3_._peg_._2022 or 1382366_._3_._peg_._2786) and (1382366_._3_._peg_._2022 or 1382366_._3_._peg_._2786)

5. ATP:FMN adenylyltransferase, EC 2.7.7.2
   ATP + FMN => PPi + FAD  (cytosol)
   Genes: (1382366_._3_._peg_._2022 or 1382366_._3_._peg_._2786) and (1382366_._3_._peg_._2022 or 1382366_._3_._peg_._2786)

6. GTP 7,8-8,9-dihydrolase (diphosphate-forming), EC 3.5.4.25
   3 H2O + GTP => PPi + Formate + 3 H+ + 2,5-Diamino-6-(5'-phosphoribosylamino)-4-pyrimidineone  (cytosol)
   Genes: 1382366_._3_._peg_._3043

7. 2,5-Diamino-6-hydroxy-4-(5-phosphoribosylamino)-pyrimidine 2-aminohydrolase, EC 3.5.4.26
   H2O + H+ + 2,5-Diamino-6-(5'-phosphoribosylamino)-4-pyrimidineone => NH3 + 5-Amino-6--5-phosphoribosylaminouracil  (cytosol)
   Genes: 1382366_._3_._peg_._3041 and 1382366_._3_._peg_._3041

8. 5-amino-6-(5-phosphoribitylamino)uracil:NADP+ 1'-oxidoreductase, EC 1.1.1.193
   NADP + 5-Amino-6--5-phosphoribitylaminouracil <=> NADPH + H+ + 5-Amino-6--5-phosphoribosylaminouracil  (cytosol)
   Genes: 1382366_._3_._peg_._3041 or 1382366_._3_._peg_._3041

Genes: 1382366_._3_._peg_._3043, 1382366_._3_._peg_._2022, 1382366_._3_._peg_._2786, 1382366_._3_._peg_._3044, 1382366_._3_._peg_._3042, 1382366_._3_._peg_._3041